Pathway: Taurine and hypotaurine metabolism - Gardnerella vaginalis 409-05
KEGG pathway gva00430
Organism: Gardnerella vaginalis 409-05 (Prokaryotes > Bacteria > Actinomycetota > Gardnerella)
Genes are placed on KEGG's reference pathway by orthology. The organism may not use every step.
Only part of this genome's gene assignments is listed here.
Class: Metabolism > Metabolism of other amino acids

Phosphate acetyltransferase-acetate kinase pathway, acetyl-CoA => acetate (module M00579, complete in this genome):
(1) Acetyl-CoA <=> Acetyl phosphate. Acetyl-CoA + Orthophosphate <=> CoA + Acetyl phosphate (R00230, EC 2.3.1.8). Catalysed by phosphate acetyltransferase: pta (HMPREF0424_0624).
(2) Acetyl phosphate <=> Acetate. ATP + Acetate <=> ADP + Acetyl phosphate (R00315, EC 2.7.2.1). Catalysed by acetate kinase: ackA (HMPREF0424_0623).

Modules complete in this genome:
  Phosphate acetyltransferase-acetate kinase pathway, acetyl-CoA => acetate (M00579)
